One subsystem of cleanWorkspace (franciscozorrilla/Chalmers-iGEM2018), a genome-scale metabolic model of an organism or community that the file does not name: 20 reactions.

1. HMR_0001, EC 3.1.1.34, 3.1.1.23
   chylomicron -> chylomicron remnant + 77243 TAG-chylomicron pool  (system)

2. Lipoprotein Lipase, EC 3.1.1.34
   H2O + TAG-chylomicron pool -> 1,2-diacylglycerol-chylomicron pool + fatty acid-chylomicron pool  (system)

3. Triacylglycerol Lipase, EC 3.1.1.3
   1,2-diacylglycerol-chylomicron pool + H2O -> 1-acylglycerol-chylomicron pool + fatty acid-chylomicron pool  (system)

4. HMR_0005, EC 3.1.1.23
   1-acylglycerol-chylomicron pool + H2O -> fatty acid-LD-TG1 pool + glycerol  (system)

5. HMR_0668, EC 3.1.1.3
   1,2-diacylglycerol-LD-PI pool + H2O -> 1-acylglycerol-LD-PI pool + fatty acid-LD-PI pool  (system)

6. HMR_0683, EC 3.1.1.23
   1-acylglycerol-LD-PI pool + H2O -> fatty acid-LD-PI pool + glycerol  (system)

7. HMR_0669, EC 3.1.1.3
   1,2-diacylglycerol-LD-PC pool + H2O -> 1-acylglycerol-LD-PC pool + fatty acid-LD-PC pool  (system)

8. HMR_0680, EC 3.1.1.23
   1-acylglycerol-LD-PC pool + H2O -> fatty acid-LD-PC pool + glycerol  (system)

9. HMR_0670, EC 3.1.1.3
   1,2-diacylglycerol-LD-PE pool + H2O -> 1-acylglycerol-LD-PE pool + fatty acid-LD-PE pool  (system)

10. HMR_0681, EC 3.1.1.23
   1-acylglycerol-LD-PE pool + H2O -> fatty acid-LD-PE pool + glycerol  (system)

11. HMR_0671, EC 3.1.1.3
   1,2-diacylglycerol-LD-PS pool + H2O -> 1-acylglycerol-LD-PS pool + fatty acid-LD-PS pool  (system)

12. HMR_0682, EC 3.1.1.23
   1-acylglycerol-LD-PS pool + H2O -> fatty acid-LD-PS pool + glycerol  (system)

13. Triacylglycerol Lipase, EC 3.1.1.3
   1,2-diacylglycerol-LD-SM pool + H2O -> 1-acylglycerol-LD-SM pool + fatty acid-LD-SM pool  (system)

14. HMR_0684, EC 3.1.1.23
   1-acylglycerol-LD-SM pool + H2O -> fatty acid-LD-SM pool + glycerol  (system)

15. HMR_7588, EC 2.3.1.42
   acyl-CoA-LD-TG2 pool + DHAP -> acylglycerone-phosphate + CoA  (system)

16. HMR_0604, EC 2.7.1.107
   1,2-diacylglycerol-LD-TAG pool + ATP -> ADP + phosphatidate-LD-TAG pool  (system)

17. HMR_0605, EC 2.3.1.20, 2.3.1.22
   1,2-diacylglycerol-LD-TAG pool + acyl-CoA-LD-TG3 pool -> CoA + TAG-LD pool  (system)

18. HMR_0665, EC 3.1.1.3
   H2O + TAG-LD pool -> 1,2-diacylglycerol-LD-TAG pool + fatty acid-LD-TG3 pool  (system)

19. HMR_0667, EC 3.1.1.3
   1,2-diacylglycerol-LD-TAG pool + H2O -> 1-acylglycerol-LD-TG1 pool + fatty acid-LD-TG2 pool  (system)

20. HMR_0679, EC 3.1.1.23
   1-acylglycerol-LD-TG1 pool + H2O -> fatty acid-LD-TG1 pool + glycerol  (system)

Subsystem: Acylglycerides metabolism